Escherichia_coli_K12_SEED_model (yw595/SEED): Transport (part 1 of 4)
Organism: Escherichia coli K-12
683 reactions and 221 genes.
The model file names no subsystems; reactions are grouped by the subsystem or pathway that their identifiers have in BiGG, VMH, KEGG or MetaCyc, so a group may be only a fragment of its pathway.

- 1,2-Diacyl-sn-glycerol didodecanoyl [perisplam] ⇌ 1,2-Diacyl-sn-glycerol didodecanoyl [cytosol]. 1,2 diacylglycerol transport via flipping (periplasm to cytoplasm, n-C12:0), encoded by unknown gene.
- 1,2-Diacyl-sn-glycerol ditetradecanoyl [perisplam] ⇌ 1,2-Diacyl-sn-glycerol ditetradecanoyl [cytosol]. 1,2 diacylglycerol transport via flipping (periplasm to cytoplasm, n-C14:0), encoded by unknown gene.
- 1,2-Diacyl-sn-glycerol ditetradec-7-enoyl [perisplam] ⇌ 1,2-Diacyl-sn-glycerol ditetradec-7-enoyl [cytosol]. 1,2 diacylglycerol transport via flipping (periplasm to cytoplasm, n-C14:1), encoded by unknown gene.
- 1,2-Diacyl-sn-glycerol dihexadecanoyl [perisplam] ⇌ 1,2-Diacyl-sn-glycerol dihexadecanoyl [cytosol]. 1,2 diacylglycerol transport via flipping (periplasm to cytoplasm, n-C16:0), encoded by unknown gene.
- 1,2-Diacyl-sn-glycerol dihexadec-9-enoyl [perisplam] ⇌ 1,2-Diacyl-sn-glycerol dihexadec-9-enoyl [cytosol]. 1,2 diacylglycerol transport via flipping (periplasm to cytoplasm, n-C16:1), encoded by unknown gene.
- 1,2-Diacyl-sn-glycerol dioctadecanoyl [perisplam] ⇌ 1,2-Diacyl-sn-glycerol dioctadecanoyl [cytosol]. 1,2 diacylglycerol transport via flipping (periplasm to cytoplasm, n-C18:0), encoded by unknown gene.
- 1,2-Diacyl-sn-glycerol dioctadec-11-enoyl [perisplam] ⇌ 1,2-Diacyl-sn-glycerol dioctadec-11-enoyl [cytosol]. 1,2 diacylglycerol transport via flipping (periplasm to cytoplasm, n-C18:1), encoded by unknown gene.
- (R)-1,2-Propanediol [extracellular] ⇌ (R)-1,2-Propanediol [perisplam]. (R)-Propane-1,2-diol transport via diffusion (extracellular to periplasm), encoded by b0241orb0929orb1377orb2215.
- (R)-1,2-Propanediol [perisplam] ⇌ (R)-1,2-Propanediol [cytosol]. (R)-Propane-1,2-diol facilitated transport (periplasm), encoded by unknown gene.
- 1,2-Propanediol [extracellular] ⇌ 1,2-Propanediol [perisplam]. (S)-Propane-1,2-diol transport via diffusion (extracellular to periplasm), encoded by b0241orb0929orb1377orb2215.
- 1,2-Propanediol [perisplam] ⇌ 1,2-Propanediol [cytosol]. (S)-Propane-1,2-diol facilitated transport (periplasm), encoded by unknown gene.
- Amylose [extracellular] ⇌ Amylose [perisplam]. 1,4-alpha-D-glucan transport via diffusion (extracellular to periplasm) irreversible, encoded by lamB [b4036].
- H2O [cytosol] + ATP [cytosol] + Amylose [perisplam] → ADP [cytosol] + Phosphate [cytosol] + H+ [cytosol] + Amylose [cytosol]. 1,4-alpha-D-glucan transport via ABC system (periplasm), encoded by b4034andb4033andb4032andb4035.
- 2',3'-Cyclic AMP [extracellular] ⇌ 2',3'-Cyclic AMP [perisplam]. 23cAMP transport via diffusion (extracellular to periplasm), encoded by b0241orb0929orb1377orb2215.
- 2',3'-Cyclic CMP [extracellular] ⇌ 2',3'-Cyclic CMP [perisplam]. 23cCMP transport via diffusion (extracellular to periplasm), encoded by b0241orb0929orb1377orb2215.
- 2',3'-Cyclic GMP [extracellular] ⇌ 2',3'-Cyclic GMP [perisplam]. 23cGMP transport via diffusion (extracellular to periplasm), encoded by b0241orb0929orb1377orb2215.
- 2',3'-Cyclic UMP [extracellular] ⇌ 2',3'-Cyclic UMP [perisplam]. 23cUMP transport via diffusion (extracellular to periplasm), encoded by b0241orb0929orb1377orb2215.
- 2,3-Diaminopropionate [extracellular] ⇌ 2,3-Diaminopropionate [perisplam]. 2,3-diaminopropionate transport via diffusion, encoded by b0241orb0929orb1377orb2215.
- H+ [perisplam] + 2,3-Diaminopropionate [perisplam] ⇌ H+ [cytosol] + 2,3-Diaminopropionate [cytosol]. 2,3-diaminopropionate transport in via proton symport, encoded by unknown gene.
- meso-2,6-Diaminopimelate [extracellular] ⇌ meso-2,6-Diaminopimelate [perisplam]. meso-2,6-Diaminoheptanedioate transport via diffusion (extracellular to periplasm), encoded by b0241orb0929orb1377orb2215.
- H2O [cytosol] + ATP [cytosol] + meso-2,6-Diaminopimelate [perisplam] → ADP [cytosol] + Phosphate [cytosol] + H+ [cytosol] + meso-2,6-Diaminopimelate [cytosol]. M-diaminopimelic acid ABC transport (periplasm) (EC 7.4.2.-), encoded by unknown gene.
- 2-dodecanoyl-sn-glycerol 3-phosphate [perisplam] ⇌ 2-dodecanoyl-sn-glycerol 3-phosphate [cytosol]. 2-Acyl-sn-glycero-3-phosphatidate (n-C12:0) transporter via facilitated diffusion (periplasm), encoded by lplT [b2835].
- 2-tetradecanoyl-sn-glycerol 3-phosphate [perisplam] ⇌ 2-tetradecanoyl-sn-glycerol 3-phosphate [cytosol]. 2-Acyl-sn-glycero-3-phosphatidate (n-C14:0) transporter via facilitated diffusion (periplasm), encoded by lplT [b2835].
- 2-tetradec-7-enoyl-sn-glycerol 3-phosphate [perisplam] ⇌ 2-tetradec-7-enoyl-sn-glycerol 3-phosphate [cytosol]. 2-Acyl-sn-glycero-3-phosphatidate (n-C14:1) transporter via facilitated diffusion (periplasm), encoded by lplT [b2835].
- 2-hexadecanoyl-sn-glycerol 3-phosphate [perisplam] ⇌ 2-hexadecanoyl-sn-glycerol 3-phosphate [cytosol]. 2-Acyl-sn-glycero-3-phosphatidate (n-C16:0) transporter via facilitated diffusion (periplasm), encoded by lplT [b2835].
- 2-hexadec-9-enoyl-sn-glycerol 3-phosphate [perisplam] ⇌ 2-hexadec-9-enoyl-sn-glycerol 3-phosphate [cytosol]. 2-Acyl-sn-glycero-3-phosphatidate (n-C16:1) transporter via facilitated diffusion (periplasm), encoded by lplT [b2835].
- 2-octadecanoyl-sn-glycerol 3-phosphate [perisplam] ⇌ 2-octadecanoyl-sn-glycerol 3-phosphate [cytosol]. 2-Acyl-sn-glycero-3-phosphatidate (n-C18:0) transporter via facilitated diffusion (periplasm), encoded by lplT [b2835].
- 2-octadec-11-enoyl-sn-glycerol 3-phosphate [perisplam] ⇌ 2-octadec-11-enoyl-sn-glycerol 3-phosphate [cytosol]. 2-Acyl-sn-glycero-3-phosphatidate (n-C18:1) transporter via facilitated diffusion (periplasm), encoded by lplT [b2835].
- 2-Acyl-sn-glycero-3-phosphoethanolamine dodecanoyl [perisplam] ⇌ 2-Acyl-sn-glycero-3-phosphoethanolamine dodecanoyl [cytosol]. 2-Acyl-sn-glycero-3-phosphoethanolamine (n-C12:0) transporter via facilitated diffusion (periplasm), encoded by lplT [b2835].
- 2-Acyl-sn-glycero-3-phosphoethanolamine tetradecanoyl [perisplam] ⇌ 2-Acyl-sn-glycero-3-phosphoethanolamine tetradecanoyl [cytosol]. 2-Acyl-sn-glycero-3-phosphoethanolamine (n-C14:0) transporter via facilitated diffusion (periplasm), encoded by lplT [b2835].
- 2-Acyl-sn-glycero-3-phosphoethanolamine tetradec-7-enoyl [perisplam] ⇌ 2-Acyl-sn-glycero-3-phosphoethanolamine tetradec-7-enoyl [cytosol]. 2-Acyl-sn-glycero-3-phosphoethanolamine (n-C14:1) transporter via facilitated diffusion (periplasm), encoded by lplT [b2835].
- 2-Acyl-sn-glycero-3-phosphoethanolamine (n-C16:0) [perisplam] ⇌ 2-Acyl-sn-glycero-3-phosphoethanolamine (n-C16:0) [cytosol]. 2-Acyl-sn-glycero-3-phosphoethanolamine (n-C16:0) transporter via facilitated diffusion (periplasm), encoded by lplT [b2835].
- 2-Acyl-sn-glycero-3-phosphoethanolamine hexadec-9-enoyl [perisplam] ⇌ 2-Acyl-sn-glycero-3-phosphoethanolamine hexadec-9-enoyl [cytosol]. 2-Acyl-sn-glycero-3-phosphoethanolamine (n-C16:1) transporter via facilitated diffusion (periplasm), encoded by lplT [b2835].
- 2-Acyl-sn-glycero-3-phosphoethanolamine (n-C18:0) [perisplam] ⇌ 2-Acyl-sn-glycero-3-phosphoethanolamine (n-C18:0) [cytosol]. 2-Acyl-sn-glycero-3-phosphoethanolamine (n-C18:0) transporter via facilitated diffusion (periplasm), encoded by lplT [b2835].
- 2-Acyl-sn-glycero-3-phosphoethanolamine octadec-11-enoyl [perisplam] ⇌ 2-Acyl-sn-glycero-3-phosphoethanolamine octadec-11-enoyl [cytosol]. 2-Acyl-sn-glycero-3-phosphoethanolamine (n-C18:1) transporter via facilitated diffusion (periplasm), encoded by lplT [b2835].
- 2-Acyl-sn-glycero-3-phosphoglycerol dodecanoyl [perisplam] ⇌ 2-Acyl-sn-glycero-3-phosphoglycerol dodecanoyl [cytosol]. 2-Acyl-sn-glycero-3-phosphoglycerol (n-C12:0) transporter via facilitated diffusion (periplasm), encoded by lplT [b2835].
- 2-Acyl-sn-glycero-3-phosphoglycerol tetradecanoyl [perisplam] ⇌ 2-Acyl-sn-glycero-3-phosphoglycerol tetradecanoyl [cytosol]. 2-Acyl-sn-glycero-3-phosphoglycerol (n-C14:0) transporter via facilitated diffusion (periplasm), encoded by lplT [b2835].
- 2-Acyl-sn-glycero-3-phosphoglycerol tetradec-7-enoyl [perisplam] ⇌ 2-Acyl-sn-glycero-3-phosphoglycerol tetradec-7-enoyl [cytosol]. 2-Acyl-sn-glycero-3-phosphoglycerol (n-C14:1) transporter via facilitated diffusion (periplasm), encoded by lplT [b2835].
- 2-Acyl-sn-glycero-3-phosphoglycerol hexadecanoyl [perisplam] ⇌ 2-Acyl-sn-glycero-3-phosphoglycerol hexadecanoyl [cytosol]. 2-Acyl-sn-glycero-3-phosphoglycerol (n-C16:0) transporter via facilitated diffusion (periplasm), encoded by lplT [b2835].
- 2-Acyl-sn-glycero-3-phosphoglycerol hexadec-9-enoyl [perisplam] ⇌ 2-Acyl-sn-glycero-3-phosphoglycerol hexadec-9-enoyl [cytosol]. 2-Acyl-sn-glycero-3-phosphoglycerol (n-C16:1) transporter via facilitated diffusion (periplasm), encoded by lplT [b2835].
- 2-Acyl-sn-glycero-3-phosphoglycerol octadecanoyl [perisplam] ⇌ 2-Acyl-sn-glycero-3-phosphoglycerol octadecanoyl [cytosol]. 2-Acyl-sn-glycero-3-phosphoglycerol (n-C18:0) transporter via facilitated diffusion (periplasm), encoded by lplT [b2835].
- 2-Acyl-sn-glycero-3-phosphoglycerol octadec-11-enoyl [perisplam] ⇌ 2-Acyl-sn-glycero-3-phosphoglycerol octadec-11-enoyl [cytosol]. 2-Acyl-sn-glycero-3-phosphoglycerol (n-C18:1) transporter via facilitated diffusion (periplasm), encoded by lplT [b2835].
- Protocatechuatealdehyde [extracellular] ⇌ Protocatechuatealdehyde [perisplam]. dihydroxyphenylacetaldehyde transport via diffusion (extracellular to periplasm), encoded by b0241orb0929orb1377orb2215.
- 3'-AMP [extracellular] ⇌ 3'-AMP [perisplam]. 3AMP transport via diffusion (extracellular to periplasm), encoded by b0241orb0929orb1377orb2215.
- 3'-CMP [extracellular] ⇌ 3'-CMP [perisplam]. 3CMP transport via diffusion (extracellular to periplasm), encoded by b0241orb0929orb1377orb2215.
- Gp [extracellular] ⇌ Gp [perisplam]. 3GMP transport via diffusion (extracellular to periplasm), encoded by b0241orb1377orb2215orb0929.
- L-alanine-D-glutamate-meso-2,6-diaminoheptanedioate [extracellular] ⇌ L-alanine-D-glutamate-meso-2,6-diaminoheptanedioate [perisplam]. LalaDgluMdap (tripeptide) transport via diffusion (extracellular to periplasm), encoded by b0241orb0929orb1377orb2215.
- H2O [cytosol] + ATP [cytosol] + L-alanine-D-glutamate-meso-2,6-diaminoheptanedioate [perisplam] → ADP [cytosol] + Phosphate [cytosol] + H+ [cytosol] + L-alanine-D-glutamate-meso-2,6-diaminoheptanedioate [cytosol]. tripeptide (LalaDgluMdap) transport via ABC system (periplasm), encoded by b1329andb1244andb1245andb1246andb1247.
- 3'-UMP [extracellular] ⇌ 3'-UMP [perisplam]. 3UMP transport via diffusion (extracellular to periplasm), encoded by b0241orb0929orb1377orb2215.
- 4-Hydroxyphenylacetaldehyde [extracellular] ⇌ 4-Hydroxyphenylacetaldehyde [perisplam]. 4-hydroxyphenylacetaldehyde transport via diffusion (extracellular to periplasm), encoded by b0241orb0929orb1377orb2215.
- L-alanine-D-glutamate-meso-2,6-diaminoheptanedioate-D-alanine [extracellular] ⇌ L-alanine-D-glutamate-meso-2,6-diaminoheptanedioate-D-alanine [perisplam]. LalaDgluMdapDala (pentapeptide) transport via diffusion (extracellular to periplasm), encoded by b0241orb0929orb1377orb2215.
- H2O [cytosol] + ATP [cytosol] + L-alanine-D-glutamate-meso-2,6-diaminoheptanedioate-D-alanine [perisplam] → ADP [cytosol] + Phosphate [cytosol] + H+ [cytosol] + L-alanine-D-glutamate-meso-2,6-diaminoheptanedioate-D-alanine [cytosol]. tetrapeptide (LalaDgluMdapDala) transport via ABC system (periplasm), encoded by b1243andb1244andb1245andb1246andb1247.
- 5-Dehydrogluconate [extracellular] ⇌ 5-Dehydrogluconate [perisplam]. 5-Dehydro-D-gluconate transport via diffusion (extracellular to periplasm), encoded by b0241orb1377orb0929orb2215.
- H+ [perisplam] + 5-Dehydrogluconate [perisplam] ⇌ H+ [cytosol] + 5-Dehydrogluconate [cytosol]. 5-Dehydro-D-gluconate transport via proton symport, reversible (periplasm), encoded by idnT [b4265].
- GABA [extracellular] ⇌ GABA [perisplam]. 4-aminobutyrate transport via diffusion (extracellular to periplasm), encoded by b0241orb0929orb1377orb2215.
- H+ [perisplam] + GABA [perisplam] ⇌ H+ [cytosol] + GABA [cytosol]. 4-aminobutyrate transport in via proton symport (periplasm), encoded by gabP [b2663].
- L-Glutamate [perisplam] + GABA [cytosol] ⇌ L-Glutamate [cytosol] + GABA [perisplam]. 4-aminobutyrate/glutamate antiport (periplasm), encoded by gadC [b1492].
- L-Glutamate [perisplam] + H+ [perisplam] ⇌ L-Glutamate [cytosol] + H+ [cytosol]. L-glutamate transport via proton symport, reversible (periplasm), encoded by gltP [b4077].
- L-Glutamate [perisplam] + Na+_Na [perisplam] ⇌ L-Glutamate [cytosol] + Na+_Na [cytosol]. Na+/glutamate symport (periplasm), encoded by gltS [b3653].
- Acetate [perisplam] + Na+_Na [perisplam] ⇌ Acetate [cytosol] + Na+_Na [cytosol]. Na+/Acetate symport (periplasm), encoded by actP [b4067].
- Acetate [perisplam] + H+ [perisplam] ⇌ Acetate [cytosol] + H+ [cytosol]. acetate reversible transport via proton symport (periplasm) (EC 2.A.1.13.-), encoded by unknown gene.
- L-Alanine [perisplam] + Na+_Na [perisplam] ⇌ L-Alanine [cytosol] + Na+_Na [cytosol]. L-alanine transport in via sodium symport (periplasm), encoded by yaaJ [b0007].
- L-Alanine [perisplam] + H+ [perisplam] ⇌ L-Alanine [cytosol] + H+ [cytosol]. L-alanine transport in via proton symport (periplasm), encoded by cycA [b4208].
- Ca2+ [cytosol] + Na+_Na [perisplam] ⇌ Ca2+ [perisplam] + Na+_Na [cytosol]. calcium / sodium antiporter (1:1), encoded by yrbG [b3196].
- Ca2+ [cytosol] + H+ [perisplam] ⇌ Ca2+ [perisplam] + H+ [cytosol]. calcium (Ca+2) transport out via proton antiport (periplasm) (EC 2.A.19.-.-), encoded by chaA [b1216].
- Ca2+ [extracellular] ⇌ Ca2+ [perisplam]. calcium (Ca+2) transport via diffusion (extracellular to periplasm), encoded by b0241orb0929orb1377orb2215.
- Glycolate [perisplam] + Na+_Na [perisplam] ⇌ Glycolate [cytosol] + Na+_Na [cytosol]. glycolate transport via sodium symport (periplasm), encoded by actP [b4067].
- H+ [perisplam] + Glycolate [perisplam] ⇌ H+ [cytosol] + Glycolate [cytosol]. glycolate transport via proton symport, reversible (periplasm), encoded by b3603orb2975.
- Glycine [perisplam] + Na+_Na [perisplam] ⇌ Glycine [cytosol] + Na+_Na [cytosol]. glycine transport in via sodium symport (periplasm), encoded by yaaJ [b0007].
- Glycine [perisplam] + H+ [perisplam] ⇌ Glycine [cytosol] + H+ [cytosol]. glycine transport in via proton symport (periplasm) (EC 2.A.3.1.-), encoded by b1801orb4208.
- L-Inositol [perisplam] + Na+_Na [perisplam] ⇌ L-Inositol [cytosol] + Na+_Na [cytosol]. Na+/myo-inositol symporter (periplasm), encoded by yidK [b3679].
- 2 H+ [perisplam] + Na+_Na [cytosol] ⇌ 2 H+ [cytosol] + Na+_Na [perisplam]. sodium proton antiporter (H:NA is 2) (periplasm), encoded by nhaA [b0019].
- H+ [perisplam] + Na+_Na [cytosol] ⇌ H+ [cytosol] + Na+_Na [perisplam]. sodium transport out via proton antiport (cytoplasm to periplasm), encoded by b0842orb1216.
- Na+_Na [extracellular] ⇌ Na+_Na [perisplam]. sodium transport via diffusion (extracellular to periplasm), encoded by b0241orb0929orb1377orb2215.
- PAN [perisplam] + Na+_Na [perisplam] ⇌ PAN [cytosol] + Na+_Na [cytosol]. Pantothenate sodium symporter (periplasm), encoded by panF [b3258].
- Propionate [perisplam] + Na+_Na [perisplam] ⇌ Propionate [cytosol] + Na+_Na [cytosol]. Na+/Propionate symporter (periplasm), encoded by putP [b1015].
- L-Proline [perisplam] + Na+_Na [perisplam] ⇌ L-Proline [cytosol] + Na+_Na [cytosol]. Na+/Proline-L symporter (periplasm), encoded by putP [b1015].
- H+ [perisplam] + L-Proline [perisplam] ⇌ H+ [cytosol] + L-Proline [cytosol]. L-proline reversible transport via proton symport (periplasm), encoded by proP [b4111].
- L-Serine [perisplam] + Na+_Na [perisplam] ⇌ L-Serine [cytosol] + Na+_Na [cytosol]. L-serine via sodium symport (periplasm), encoded by sstT [b3089].
- L-Serine [perisplam] + H+ [perisplam] ⇌ L-Serine [cytosol] + H+ [cytosol]. L-serine reversible transport via proton symport (periplasm) (EC 2.A.42.-.-), encoded by b2796orb3116.
- L-Threonine [perisplam] + Na+_Na [perisplam] ⇌ L-Threonine [cytosol] + Na+_Na [cytosol]. L-threonine  via sodium symport (periplasm), encoded by sstT [b3089].
- H+ [perisplam] + L-Threonine [cytosol] ⇌ H+ [cytosol] + L-Threonine [perisplam]. L-threonine efflux transport via proton antiport (periplasm), encoded by b0813orb3823.
- H2O [cytosol] + ATP [cytosol] + L-Threonine [perisplam] → ADP [cytosol] + Phosphate [cytosol] + H+ [cytosol] + L-Threonine [cytosol]. L-threonine transport via ABC system (periplasm) (EC 3.6.3.21), encoded by b3454andb3455andb3457andb3460andb3456.
- H+ [perisplam] + L-Threonine [perisplam] ⇌ H+ [cytosol] + L-Threonine [cytosol]. L-threonine reversible transport via proton symport (periplasm), encoded by tdcC [b3116].
- L-Threonine [extracellular] ⇌ L-Threonine [perisplam]. L-threonine transport via diffusion (extracellular to periplasm), encoded by b0241orb0929orb1377orb2215.
- Acetoacetate [extracellular] ⇌ Acetoacetate [perisplam]. acetoacetate transport via diffusion (extracellular to periplasm), encoded by b0241orb0929orb1377orb2215.
- H+ [perisplam] + Acetoacetate [perisplam] ⇌ H+ [cytosol] + Acetoacetate [cytosol]. acetoacetate transport via proton symport  (periplasm), encoded by atoE [b2223].
- Acetaldehyde [extracellular] ⇌ Acetaldehyde [perisplam]. acetaldehyde transport via diffusion (extracellular to periplasm), encoded by b0241orb0929orb1377orb2215.
- Acetaldehyde [perisplam] ⇌ Acetaldehyde [cytosol]. acetaldehyde reversible transport (periplasm), spontaneous (no gene).
- N-Acetyl-D-galactosamine 1-phosphate [extracellular] ⇌ N-Acetyl-D-galactosamine 1-phosphate [perisplam]. N-acetyl-D-galactosamine 1-phosphate transport via diffusion (extracellular to periplasm), encoded by b0241orb0929orb1377orb2215.
- N-Acetyl-D-chondrosamine [extracellular] ⇌ N-Acetyl-D-chondrosamine [perisplam]. N-acetyl-D-galactosamine transport via diffusion (extracellular to periplasm), encoded by b0241orb0929orb1377orb2215.
- N-Acetyl-D-glucosamine1-phosphate [extracellular] ⇌ N-Acetyl-D-glucosamine1-phosphate [perisplam]. N-acetyl-D-glucosamine 1-phosphate transport via diffusion (extracellular to periplasm), encoded by b0241orb0929orb1377orb2215.
- N-Acetyl-D-glucosamine [extracellular] ⇌ N-Acetyl-D-glucosamine [perisplam]. N-Acetyl-D-glucosamine transport via diffusion (extracellular to periplasm), encoded by b0241orb0929orb1377orb2215.
- Phosphoenolpyruvate [cytosol] + N-Acetyl-D-glucosamine [perisplam] ⇌ Pyruvate [cytosol] + N-Acetyl-D-glucosamine 6-phosphate [cytosol]. N-Acetyl-D-glucosamine transport via PEP:Pyr PTS  (periplasm), encoded by (b2417andb1101andb2415andb2416)or(b0679andb2415andb2416).
- Phosphoenolpyruvate [cytosol] + N-Acetyl-D-mannosamine [perisplam] ⇌ Pyruvate [cytosol] + N-Acetylmannosamine 6-phosphate [cytosol]. N-acetyl-D-mannosamine transport via PTS  (periplasm), encoded by b1817andb1818andb1819andb2415andb2416.
- Phosphoenolpyruvate [cytosol] + N-Acetylmuramate [perisplam] ⇌ Pyruvate [cytosol] + MurNAc 6-phosphate [cytosol]. N-acetylmuramate transport via PEP:Pyr PTS (periplasm), encoded by b2417andb2429andb2415andb2416.
- Phosphoenolpyruvate [cytosol] + D-Fructose [perisplam] ⇌ Pyruvate [cytosol] + D-fructose-6-phosphate [cytosol]. Fructose transport via PEP:Pyr PTS (f6p generating) (periplasm), encoded by b1817andb1818andb1819andb2415andb2416.
- Phosphoenolpyruvate [cytosol] + D-Fructose [perisplam] ⇌ Pyruvate [cytosol] + D-fructose-1-phosphate [cytosol]. D-fructose transport via PEP:Pyr PTS (periplasm), encoded by b2167andb2169andb2415andb2416.
- Phosphoenolpyruvate [cytosol] + Dulcose [perisplam] ⇌ Pyruvate [cytosol] + Galactitol 1-phosphate [cytosol]. Galactitol transport via PEP:Pyr PTS (periplasm), encoded by b2094andb2093andb2092andb2415andb2416.
- Phosphoenolpyruvate [cytosol] + GLUM [perisplam] ⇌ Pyruvate [cytosol] + D-Glucosamine phosphate [cytosol]. D-glucosamine transport via PEP:Pyr PTS (periplasm), encoded by b1817andb1818andb1819andb2415andb2416.
- D-Glucose [perisplam] + Phosphoenolpyruvate [cytosol] ⇌ Pyruvate [cytosol] + D-glucose-6-phosphate [cytosol]. D-glucose transport via PEP:Pyr PTS (periplasm), encoded by (b2417andb1101andb2415andb2416)or(b1817andb1818andb1819andb2415andb2416)or(b2417andb1621andb2415andb2416).
- Phosphoenolpyruvate [cytosol] + Maltose [perisplam] ⇌ Pyruvate [cytosol] + maltose-6-phosphate [cytosol]. maltose transport via PEP:Pyr PTS (periplasm), encoded by b2417andb1621andb2415andb2416.
- Phosphoenolpyruvate [cytosol] + alpha-Mannosylglycerate [perisplam] ⇌ Pyruvate [cytosol] + 2(alpha-D-Mannosyl-6-phosphate)-D-glycerate [cytosol]. 2-O-alpha-mannosyl-D-glycerate transport via PEP:Pyr PTS (periplasm), encoded by b0731andb2415andb2416.
- Phosphoenolpyruvate [cytosol] + D-Mannose [perisplam] ⇌ Pyruvate [cytosol] + D-mannose-6-phosphate [cytosol]. D-mannose transport via PEP:Pyr PTS (periplasm), encoded by b1817andb1818andb1819andb2415andb2416.
- Phosphoenolpyruvate [cytosol] + D-Mannitol [perisplam] ⇌ Pyruvate [cytosol] + D-mannitol-1-phosphate [cytosol]. mannitol transport via PEP:Pyr PTS (periplasm), encoded by b3599andb2415andb2416.
- Pyruvate [perisplam] + H+ [perisplam] ⇌ Pyruvate [cytosol] + H+ [cytosol]. pyruvate reversible transport via proton symport (periplasm), encoded by unknown gene.
- Phosphoenolpyruvate [cytosol] + Sorbitol [perisplam] ⇌ Pyruvate [cytosol] + Sorbitol 6-phosphate [cytosol]. D-sorbitol transport via PEP:Pyr PTS (periplasm), encoded by b2415andb2416andb2702andb2704andb2703.
- Phosphoenolpyruvate [cytosol] + Sucrose [perisplam] ⇌ Pyruvate [cytosol] + 6-Phosphosucrose [cytosol]. sucrose transport via PEP:Pyr  (periplasm), encoded by b2417andb2429andb2415andb2416.
- Phosphoenolpyruvate [cytosol] + TRHL [perisplam] ⇌ Pyruvate [cytosol] + Trehalose 6-phosphate [cytosol]. trehalose transport via PEP:Pyr PTS (periplasm), encoded by b2417andb2415andb2416andb4240.
- D-mannose-6-phosphate [perisplam] ⇌ D-mannose-6-phosphate [cytosol]. Mannose-6-phosphate transport via phosphate antiport (periplasm), encoded by uhpT [b3666].
- D-glucose-6-phosphate [perisplam] ⇌ D-glucose-6-phosphate [cytosol]. Glucose-6-phosphate transport via phosphate antiport (periplasm), encoded by uhpT [b3666].
- D-Glucosamine phosphate [perisplam] ⇌ D-Glucosamine phosphate [cytosol]. D-Glucosamine 6-phosphate transport via phosphate antiport (periplasm), encoded by uhpT [b3666].
- D-fructose-6-phosphate [perisplam] ⇌ D-fructose-6-phosphate [cytosol]. Fructose-6-phosphate transport via phosphate antiport (periplasm), encoded by uhpT [b3666].
- N-Acetyl-D-mannosamine [extracellular] ⇌ N-Acetyl-D-mannosamine [perisplam]. N-acetyl-D-mannosamine transport via diffusion (extracellular to periplasm), encoded by b0241orb0929orb1377orb2215.
- N-Acetylmuramate [extracellular] ⇌ N-Acetylmuramate [perisplam]. N-acetylmuramate transport via diffusion (extracellular to periplasm), encoded by b0241orb0929orb1377orb2215.
- Neu5Ac [extracellular] ⇌ Neu5Ac [perisplam]. N-acetylneuraminate transport via diffusion (extracellular to periplasm), encoded by b4311orb0929orb2215.
- H+ [perisplam] + Neu5Ac [perisplam] ⇌ H+ [cytosol] + Neu5Ac [cytosol]. N-acetylneuraminate proton symport (periplasm), encoded by nanT [b3224].
- 4-Amino-4-deoxy-L-arabinose modified core oligosaccharide lipid A [perisplam] ⇌ 4-Amino-4-deoxy-L-arabinose modified core oligosaccharide lipid A [extracellular]. arabinose modified core oligosaccharide lipid A transport via vector (periplasm to extracellular), encoded by unknown gene.
- O-Acetyl-L-serine [extracellular] ⇌ O-Acetyl-L-serine [perisplam]. O-Acetyl-L-serine transport via diffusion (extracellular to periplasm), encoded by b0241orb0929orb1377orb2215.
- O-Acetyl-L-serine [cytosol] ⇌ O-Acetyl-L-serine [perisplam]. O-Acetyl-L-serine export via facilitated transport, encoded by b2578orb1533.
- Acetate [extracellular] ⇌ Acetate [perisplam]. Acetate transport via diffusion (extracellular to periplasm), encoded by b0241orb0929orb1377orb2215.
- Adenine [extracellular] ⇌ Adenine [perisplam]. adenine transport via diffusion (extracellular to periplasm), encoded by b0241orb0929orb1377orb2215.
- H+ [perisplam] + Adenine [perisplam] ⇌ H+ [cytosol] + Adenine [cytosol]. adenine transport via proton symport (reversible) (periplasm), encoded by xanP [b3654].
- Adenosine [extracellular] ⇌ Adenosine [perisplam]. adenosine transport via diffusion (extracellular to periplasm), encoded by tsx [b0411].
- H+ [perisplam] + Adenosine [perisplam] ⇌ H+ [cytosol] + Adenosine [cytosol]. adenosine transport in via proton symport (periplasm), encoded by ((b2964orb2393)) or (xapB [b2406]).
- H+ [perisplam] + Calomide [extracellular] ⇌ H+ [cytosol] + Calomide [perisplam]. Adenosylcobalimin transport via ton system (extermal), encoded by b3966and(b1252andb3005andb3006).
- H2O [cytosol] + ATP [cytosol] + Calomide [perisplam] → ADP [cytosol] + Phosphate [cytosol] + H+ [cytosol] + Calomide [cytosol]. Adenosylcobalamin transport via ABC system (periplasm) (EC 3.6.3.33), encoded by b1711andb1709andb0158.
- H+ [perisplam] + N-Acetyl-D-glucosamine(anhydrous)N-Acetylmuramyl-tripeptide [perisplam] ⇌ H+ [cytosol] + N-Acetyl-D-glucosamine(anhydrous)N-Acetylmuramyl-tripeptide [cytosol]. GlcNAc-anhMurNAc tripeptide transport in via proton symport (periplasm), encoded by ampG [b0433].
- H+ [perisplam] + N-Acetyl-D-glucosamine(anhydrous)N-Acetylmuramyl-tetrapeptide [perisplam] ⇌ H+ [cytosol] + N-Acetyl-D-glucosamine(anhydrous)N-Acetylmuramyl-tetrapeptide [cytosol]. GlcNAc-anhMurNAc tetrapeptide transport in via proton symport (periplasm), encoded by ampG [b0433].
- Agmatine [extracellular] ⇌ Agmatine [perisplam]. agmatine transport via diffusion (extracellular to periplasm), encoded by b0241orb0929orb1377orb2215.
- L-Arginine [perisplam] + Agmatine [cytosol] ⇌ L-Arginine [cytosol] + Agmatine [perisplam]. Arginine/agmatine antiport (periplasm), encoded by adiC [b4115].
- L-Arginine [perisplam] + Ornithine [cytosol] ⇌ L-Arginine [cytosol] + Ornithine [perisplam]. arginine/ornithine antiporter (periplasm), encoded by ydgI [b1605].
- L-Arginine [cytosol] + H+ [perisplam] ⇌ L-Arginine [perisplam] + H+ [cytosol]. L-arginine transport out via proton antiport (cytoplasm to periplasm), encoded by argO [b2923].
- H2O [cytosol] + ATP [cytosol] + L-Arginine [perisplam] → ADP [cytosol] + Phosphate [cytosol] + L-Arginine [cytosol] + H+ [cytosol]. L-arginine transport via ABC system (periplasm) (EC 3.6.3.21, 3.A.1.3.-), encoded by (b2310andb2307andb2306andb2308)or(b0863andb0860andb0861andb0864andb0862).
- L-Arginine [extracellular] ⇌ L-Arginine [perisplam]. L-arginine transport via diffusion (extracellular to periplasm), encoded by b0241orb0929orb1377orb2215.
- H2O [cytosol] + ATP [cytosol] + Ornithine [perisplam] → ADP [cytosol] + Phosphate [cytosol] + Ornithine [cytosol] + H+ [cytosol]. ornithine transport via ABC system (periplasm) (EC 3.6.3.21), encoded by b2310andb2307andb2306andb2308.
- Ornithine [cytosol] + Putrescine [perisplam] ⇌ Ornithine [perisplam] + Putrescine [cytosol]. putrescine/ornithine antiporter (periplasm), encoded by potE [b0692].
- Ornithine [extracellular] ⇌ Ornithine [perisplam]. ornithine transport via diffusion (extracellular to periplasm), encoded by b0241orb0929orb1377orb2215.
- H+ [extracellular] + Ag [cytosol] ⇌ H+ [cytosol] + Ag [extracellular]. silver transport out via proton antiport, encoded by b0572andb0573andb0574andb0575.
- 2-Oxoglutarate [extracellular] ⇌ 2-Oxoglutarate [perisplam]. alpha-ketoglutarate transport via diffusion (extracellular to periplasm), encoded by b0241orb0929orb1377orb2215.
- 2-Oxoglutarate [perisplam] + H+ [perisplam] ⇌ 2-Oxoglutarate [cytosol] + H+ [cytosol]. 2-oxoglutarate reversible transport via symport (periplasm) (EC 2.A.1.6.-), encoded by kgtP [b2587].
- H2O [cytosol] + ATP [cytosol] + L-Alanine [perisplam] → ADP [cytosol] + Phosphate [cytosol] + L-Alanine [cytosol] + H+ [cytosol]. L-alanine transport via ABC system (periplasm) (EC 3.6.3.22), encoded by b3454andb3455andb3457andb3460andb3456.
- Ala-Ala [extracellular] ⇌ Ala-Ala [perisplam]. D-alanyl-D-alanine (DalaDala) transport via diffusion (extracellular to periplasm), encoded by b0241orb0929orb1377orb2215.
- H2O [cytosol] + ATP [cytosol] + Ala-Ala [perisplam] → ADP [cytosol] + Phosphate [cytosol] + H+ [cytosol] + Ala-Ala [cytosol]. D-alanyl-D-alanine (DalaDala) transport via ABC system (periplasm) (EC 3.6.3.23), encoded by (b3544andb3543andb3542andb3541andb3540)or(b1487andb1486andb1485andb1484andb1483).
- D-Allose [extracellular] ⇌ D-Allose [perisplam]. Allose transport via diffusion (extracellular to periplasm), encoded by b0241orb0929orb1377orb2215.
- H2O [cytosol] + ATP [cytosol] + D-Allose [perisplam] → ADP [cytosol] + Phosphate [cytosol] + H+ [cytosol] + D-Allose [cytosol]. D-allose transport via ABC system (periplasm) (EC 3.6.3.17, 7.5.2.i), encoded by b4087andb4088andb4086.
- Allantoin [extracellular] ⇌ Allantoin [perisplam]. allantoin transport via diffusion (extracellular to periplasm), encoded by b0241orb0929orb1377orb2215.
- H+ [perisplam] + Allantoin [perisplam] ⇌ H+ [cytosol] + Allantoin [cytosol]. allantoin transport in via proton symport (periplasm), encoded by allW [b0511].
- AMP [extracellular] ⇌ AMP [perisplam]. AMP transport via diffusion (extracellular to periplasm), encoded by b0929orb1377orb2215orb0241.
- N-Acetyl-D-glucosamine(anhydrous)N-Acetylmuramic acid [extracellular] ⇌ N-Acetyl-D-glucosamine(anhydrous)N-Acetylmuramic acid [perisplam]. GlcNAc-anhMurNAc transport via diffusion (extracellular to periplasm), encoded by b0241orb0929orb1377orb2215.
- H+ [perisplam] + N-Acetyl-D-glucosamine(anhydrous)N-Acetylmuramic acid [perisplam] ⇌ H+ [cytosol] + N-Acetyl-D-glucosamine(anhydrous)N-Acetylmuramic acid [cytosol]. GlcNAc-anhMurNAc transport in via proton symport (periplasm), encoded by ampG [b0433].
- L-Arabinose [extracellular] ⇌ L-Arabinose [perisplam]. L-arabinose transport via diffusion (extracellular to periplasm), encoded by b0241orb0929orb1377orb2215.
- H2O [cytosol] + ATP [cytosol] + L-Arabinose [perisplam] → ADP [cytosol] + Phosphate [cytosol] + H+ [cytosol] + L-Arabinose [cytosol]. L-arabinose transport via ABC system (periplasm), encoded by b1901andb1900andb4460.
- H+ [perisplam] + L-Arabinose [perisplam] ⇌ H+ [cytosol] + L-Arabinose [cytosol]. L-arabinose transport via proton symport (periplasm), encoded by araE [b2841].
- H+ [perisplam] + L-Arabinose [cytosol] ⇌ H+ [cytosol] + L-Arabinose [perisplam]. L-arabinose transport via proton antiport (periplasm), encoded by ydeA [b1528].
- H+ [perisplam] + Aerobactin [extracellular] ⇌ H+ [cytosol] + Aerobactin [perisplam]. aerobactin transport via ton system (extracellular), encoded by unknown gene.
- H2O [cytosol] + ATP [cytosol] + Aerobactin [perisplam] → ADP [cytosol] + Phosphate [cytosol] + H+ [cytosol] + Aerobactin [cytosol]. aerobactin transport via ABC system (periplasm), encoded by b0153andb0151andb0152.
- H+ [perisplam] + aerobactin minus Fe3 [cytosol] → H+ [cytosol] + aerobactin minus Fe3 [perisplam]. aerobactin secretion (to periplasm), encoded by unknown gene.
- H+ [perisplam] + aerobactin minus Fe3 [perisplam] ⇌ H+ [cytosol] + aerobactin minus Fe3 [extracellular]. aerobactin secretion (to extracellular), encoded by unknown gene.
- L-Ascorbate [extracellular] ⇌ L-Ascorbate [perisplam]. L-ascorbate transport via diffusion (extracellular to periplasm), encoded by b0241orb0929orb1377orb2215.
- L-Asparagine [extracellular] ⇌ L-Asparagine [perisplam]. L-asparagine transport via diffusion (extracellular to periplasm), encoded by b0241orb0929orb1377orb2215.
- H2O [cytosol] + ATP [cytosol] + L-Asparagine [perisplam] → ADP [cytosol] + Phosphate [cytosol] + H+ [cytosol] + L-Asparagine [cytosol]. L-asparagine transport via ABC system (periplasm) (EC 3.6.3.21), encoded by unknown gene.
- H+ [perisplam] + L-Asparagine [perisplam] ⇌ H+ [cytosol] + L-Asparagine [cytosol]. L-asparagine reversible transport via proton symport (periplasm), encoded by ansP [b1453].
- H2O [cytosol] + ATP [cytosol] + L-Aspartate [perisplam] → ADP [cytosol] + Phosphate [cytosol] + L-Aspartate [cytosol] + H+ [cytosol]. L-aspartate transport via ABC system (periplasm) (EC 3.6.3.21), encoded by b0655andb0654andb0653andb0652.
- L-Aspartate [perisplam] + 2 H+ [perisplam] ⇌ L-Aspartate [cytosol] + 2 H+ [cytosol]. Aspartate transport via proton symport (2 H) (periplasm), encoded by (dctA [b3528]) or ((b4138orb4123)) or (gltP [b4077]).
- beta-Alanine [extracellular] ⇌ beta-Alanine [perisplam]. beta-alanine transport via diffusion (extracellular to periplasm), encoded by b0241orb0929orb1377orb2215.